Carbohydrate Metabolism in an organism or community that the file does not name
Subsystem of Model Exported from COBRA Toolbox (felipeg210303/GEMcompare), a genome-scale metabolic model of an organism or community that the file does not name. It holds 232 reactions and 1 gene.

1. L-fucose isomerase (ARABDI), EC 5.3.1.3
   D-Arabinose <-> D-Ribulose  (cytoplasm)

2. D-ribulokinase (D-ribulose) (RBK_Dr), EC 2.7.1.16, 2.7.1.47
   ATP + D-Ribulose -> ADP + H+ + D-Ribulose 5-phosphate  (cytoplasm)

3. Phosphogluconate dehydrogenase (GND), EC 1.1.1.351, 1.1.1.44
   6-Phospho-D-gluconate + Nicotinamide adenine dinucleotide phosphate <-> CO2 + Nicotinamide adenine dinucleotide phosphate - reduced + D-Ribulose 5-phosphate  (cytoplasm)

4. Ribose-5-phosphate isomerase (RPI), EC 5.3.1.6
   Alpha-D-Ribose 5-phosphate <-> D-Ribulose 5-phosphate  (cytoplasm)

5. Ribulose 5-phosphate 3-epimerase (RPE), EC 5.1.3.1
   D-Ribulose 5-phosphate <-> D-Xylulose 5-phosphate  (cytoplasm)

6. L-ribulose-phosphate 4-epimerase (RBP4E), EC 5.1.3.4
   L-Ribulose 5-phosphate <-> D-Xylulose 5-phosphate  (cytoplasm)

7. Transketolase (TKT1), EC 2.2.1.1
   Alpha-D-Ribose 5-phosphate + D-Xylulose 5-phosphate <-> Glyceraldehyde 3-phosphate + Sedoheptulose 7-phosphate  (cytoplasm)

8. Transketolase (TKT2), EC 2.2.1.1
   D-Erythrose 4-phosphate + D-Xylulose 5-phosphate <-> D-Fructose 6-phosphate + Glyceraldehyde 3-phosphate  (cytoplasm)

9. Mannose-6-phosphate isomerase (MAN6PI), EC 5.3.1.8
   D-Mannose 6-phosphate <-> D-Fructose 6-phosphate  (cytoplasm)

10. Phosphofructokinase (PFK), EC 2.7.1.11
   ATP + D-Fructose 6-phosphate -> ADP + D-Fructose 1,6-bisphosphate + H+  (cytoplasm)

11. Fructose-bisphosphate aldolase (FBA), EC 4.1.2.13
   D-Fructose 1,6-bisphosphate <-> Dihydroxyacetone phosphate + Glyceraldehyde 3-phosphate  (cytoplasm)

12. Rhamnulose-1-phosphate aldolase (RMPA), EC 4.1.2.19
   L-Rhamnulose 1-phosphate <-> Dihydroxyacetone phosphate + L-Lactaldehyde  (cytoplasm)
   Genes: GAP

13. D Fructose 1 phosphate D glyceraldehyde 3 phosphate lyase (FBA2), EC 4.1.2.13
   D-Fructose 1-phosphate <-> Dihydroxyacetone phosphate + D-Glyceraldehyde  (cytoplasm)

14. Methylglyoxal synthase (MGSA), EC 4.2.3.3
   Dihydroxyacetone phosphate -> Methylglyoxal + Phosphate  (cytoplasm)

15. Triose-phosphate isomerase (TPI), EC 5.3.1.1
   Dihydroxyacetone phosphate <-> Glyceraldehyde 3-phosphate  (cytoplasm)

16. Glyceraldehyde-3-phosphate dehydrogenase (GAPD), EC 1.2.1.12, 1.2.1.59
   Glyceraldehyde 3-phosphate + Nicotinamide adenine dinucleotide + Phosphate <-> 3-Phospho-D-glyceroyl phosphate + H+ + Nicotinamide adenine dinucleotide - reduced  (cytoplasm)

17. Acylphosphate phosphohydrolase (EC 3.6.1.7), putative (R01515)
   3-Phospho-D-glyceroyl phosphate + H2O -> 3-Phospho-D-glycerate + 2 H+ + Phosphate  (cytoplasm)

18. Phosphoglycerate kinase (PGK), EC 2.7.2.3
   3-Phospho-D-glycerate + ATP <-> 3-Phospho-D-glyceroyl phosphate + ADP  (cytoplasm)

19. Glyceraldehyde-3-phosphate dehydrogenase (NAD(P)+) (phosphorylating) (GAPDi_nadp), EC 1.2.1.13, 1.2.1.59
   3-Phospho-D-glyceroyl phosphate + H+ + Nicotinamide adenine dinucleotide phosphate - reduced -> Glyceraldehyde 3-phosphate + Nicotinamide adenine dinucleotide phosphate + Phosphate  (cytoplasm)

20. Transaldolase (TALA), EC 2.2.1.2
   Glyceraldehyde 3-phosphate + Sedoheptulose 7-phosphate <-> D-Erythrose 4-phosphate + D-Fructose 6-phosphate  (cytoplasm)

21. Mannitol-1-phosphate 5-dehydrogenase (M1PD), EC 1.1.1.17
   D-Mannitol 1-phosphate + Nicotinamide adenine dinucleotide <-> D-Fructose 6-phosphate + H+ + Nicotinamide adenine dinucleotide - reduced  (cytoplasm)

22. Glucose-6-phosphate isomerase (PGI), EC 5.3.1.9
   D-Glucose 6-phosphate <-> D-Fructose 6-phosphate  (cytoplasm)

23. 1-deoxy-D-xylulose 5-phosphate synthase (DXPS), EC 2.2.1.7
   Glyceraldehyde 3-phosphate + H+ + Pyruvate -> CO2 + 1-deoxy-D-xylulose 5-phosphate  (cytoplasm)

24. 1-deoxy-D-xylulose reductoisomerase (DXPRIi), EC 1.1.1.267
   1-deoxy-D-xylulose 5-phosphate + H+ + Nicotinamide adenine dinucleotide phosphate - reduced -> 2-C-methyl-D-erythritol 4-phosphate + Nicotinamide adenine dinucleotide phosphate  (cytoplasm)

25. Phosphoglycerate mutase (PGM), EC 5.4.2.1, 5.4.2.11, 5.4.2.12
   D-Glycerate 2-phosphate <-> 3-Phospho-D-glycerate  (cytoplasm)

26. Glycerol 3 phosphate dehydrogenase  NAD (G3PD1ir), EC 1.1.1.8, 1.1.1.94
   Dihydroxyacetone phosphate + H+ + Nicotinamide adenine dinucleotide - reduced <-> Glycerol 3-phosphate + Nicotinamide adenine dinucleotide  (cytoplasm)

27. Glycerol 3 phosphate dehydrogenase  menaquinone 7 (G3PD4)
   Glycerol 3-phosphate + Menaquinone 7 -> Dihydroxyacetone phosphate + Menaquinol 7  (cytoplasm)

28. Alcohol dehydrogenase  glycerol  NADP (ALCD19y), EC 1.1.1.2, 1.1.1.21, 1.1.1.372
   D-Glyceraldehyde + H+ + Nicotinamide adenine dinucleotide phosphate - reduced <-> Glycerol + Nicotinamide adenine dinucleotide phosphate  (cytoplasm)

29. Alcohol dehydrogenase  L glyceraldehyde to glycerol  NADP (ALCD19_L), EC 1.1.1.372
   L Glyceraldehyde + H+ + Nicotinamide adenine dinucleotide phosphate - reduced <-> Glycerol + Nicotinamide adenine dinucleotide phosphate  (cytoplasm)

30. Glycerol kinase (GLYK), EC 2.7.1.30
   ATP + Glycerol -> ADP + Glycerol 3-phosphate + H+  (cytoplasm)

31. D-Glyceraldehyde dehydrogenase (GLYALDDr), EC 1.2.1.3
   D-Glyceraldehyde + H2O + Nicotinamide adenine dinucleotide -> (R)-Glycerate + 2 H+ + Nicotinamide adenine dinucleotide - reduced  (cytoplasm)

32. Glycerate kinase (GLYCK), EC 2.7.1.31
   ATP + (R)-Glycerate -> 3-Phospho-D-glycerate + ADP + H+  (cytoplasm)

33. 2 hydroxy 3 oxopropionate reductase  NAD (HOXPRx), EC 1.1.1, 1.1.1.60
   (R)-Glycerate + Nicotinamide adenine dinucleotide <-> 2 Hydroxy 3 oxopropanoate + H+ + Nicotinamide adenine dinucleotide - reduced  (cytoplasm)

34. Lactaldehyde dehydrogenase (LCADi), EC 1.2.1.22
   H2O + L-Lactaldehyde + Nicotinamide adenine dinucleotide -> 2 H+ + L-Lactate + Nicotinamide adenine dinucleotide - reduced  (cytoplasm)

35. Fructose-bisphosphatase (FBP), EC 3.1.3.11
   D-Fructose 1,6-bisphosphate + H2O -> D-Fructose 6-phosphate + Phosphate  (cytoplasm)

36. Ethanolamine ammonia-lyase (ETHAAL), EC 4.3.1.7
   Ethanolamine -> Acetaldehyde + Ammonium  (cytoplasm)
   Genes: GAP

37. Alcohol dehydrogenase (ethanol, NADP) (ALCD2y), EC 1.1.1.1, 1.1.1.184, 1.1.1.2
   Ethanol + Nicotinamide adenine dinucleotide phosphate <-> Acetaldehyde + H+ + Nicotinamide adenine dinucleotide phosphate - reduced  (cytoplasm)

38. Aldehyde dehydrogenase (acetaldehyde, NAD) (ALDD2x), EC 1.2.1.3, 1.2.1.5
   Acetaldehyde + H2O + Nicotinamide adenine dinucleotide -> Acetate + 2 H+ + Nicotinamide adenine dinucleotide - reduced  (cytoplasm)

39. Acetyl-CoA synthetase (ACS), EC 6.2.1.1
   Acetate + ATP + Coenzyme A -> Acetyl-CoA + AMP + Diphosphate  (cytoplasm)

40. Phosphotransacetylase (PTAr), EC 2.3.1.8
   Acetyl-CoA + Phosphate <-> Acetyl phosphate + Coenzyme A  (cytoplasm)

41. Acylphosphate phosphohydrolase (EC 3.6.1.7), putative (R00317)
   Acetyl phosphate + H2O -> Acetate + 2 H+ + Phosphate  (cytoplasm)

42. Acetate kinase (ACKr), EC 2.7.2.1, 2.7.2.15
   Acetate + ATP <-> Acetyl phosphate + ADP  (cytoplasm)

43. Citrate synthase (CS), EC 2.3.3.1, 2.3.3.16, 2.3.3.3
   Acetyl-CoA + H2O + Oxaloacetate -> Citrate + Coenzyme A + H+  (cytoplasm)

44. Aconitate hydratase (ACONT), EC 4.2.1.3
   Citrate <-> Isocitrate  (cytoplasm)

45. Isocitrate dehydrogenase (NADP) (ICDHyr), EC 1.1.1.42
   Isocitrate + Nicotinamide adenine dinucleotide phosphate <-> 2-Oxoglutarate + CO2 + Nicotinamide adenine dinucleotide phosphate - reduced  (cytoplasm)

46. 2-oxoglutarate dehydrogenase E1 component (EC 1.2.4.2) (r0163)
   2-Oxoglutarate + H+ + Thiamine diphosphate -> 3-Carboxy-1-hydroxypropyl-ThPP + CO2  (cytoplasm)

47. 2-oxoglutarate dehydrogenase E1 component (EC 1.2.4.2) (R03316)
   3-Carboxy-1-hydroxypropyl-ThPP + Lipoamide <-> S-Succinyldihydrolipoamide|S-Succinyldihydrolipoamide-E|[Dihydrolipoyllysine-residue succinyltransferase] S-succinyldihydrolipoy... <Preview truncated at 128 characters> + Thiamine diphosphate  (cytoplasm)

48. Dihydrolipoamide succinyltransferase component (E2) of 2-oxoglutarate dehydrogenase complex (EC 2.3.1.61) (R02570)
   Coenzyme A + S-Succinyldihydrolipoamide|S-Succinyldihydrolipoamide-E|[Dihydrolipoyllysine-residue succinyltransferase] S-succinyldihydrolipoy... <Preview truncated at 128 characters> -> Dihydrolipoamide + Succinyl-CoA  (cytoplasm)

49. Succinyl-CoA synthetase (ADP-forming) (SUCOAS), EC 6.2.1.5
   ATP + Coenzyme A + Succinate <-> ADP + Phosphate + Succinyl-CoA  (cytoplasm)

50. 3-oxoacid CoA-transferase (Succinyl-CoA: acetoacetate) (OCOAT1), EC 2.8.3.5
   Acetoacetate + Succinyl-CoA -> Acetoacetyl-CoA + Succinate  (cytoplasm)

51. Hydroxymethylglutaryl CoA synthase (HMGCOAS), EC 2.3.3.10
   Acetoacetyl-CoA + Acetyl-CoA + H2O -> Coenzyme A + H+ + Hydroxymethylglutaryl CoA  (cytoplasm)

52. Succinate dehydrogenase (SUCD1), EC 1.3.5.1
   Flavin adenine dinucleotide oxidized + Succinate <-> Flavin adenine dinucleotide reduced + Fumarate  (cytoplasm)

53. Fumarate hydratase class II (EC 4.2.1.2) (R01082)
   Fumarate + H2O <-> D-Malate  (cytoplasm)

54. Malate decarboxylating oxidoreductase (decarboxylating) (MALDDH), EC 1.1.1.83
   D-Malate + Nicotinamide adenine dinucleotide -> CO2 + Nicotinamide adenine dinucleotide - reduced + Pyruvate  (cytoplasm)

55. Pyruvate dehydrogenase E1 component alpha subunit (EC 1.2.4.1);Pyruvate dehydrogenase E1 component beta subunit (EC 1.2.4.1)(BSU... <Preview truncated at 128 characters> (R00014)
   H+ + Pyruvate + Thiamine diphosphate -> CO2 + Hydroxy ethyl Thiamin diphosphate  (cytoplasm)

56. Pyruvate dehydrogenase E1 component alpha subunit (EC 1.2.4.1);Pyruvate dehydrogenase E1 component beta subunit (EC 1.2.4.1)(BSU... <Preview truncated at 128 characters> (R03270)
   Hydroxy ethyl Thiamin diphosphate + Lipoamide <-> S-Acetyldihydrolipoamide + Thiamine diphosphate  (cytoplasm)

57. Pyruvate dehydrogenase (PDH), EC 1.2.1, 1.2.1.51, 1.2.4.1
   Coenzyme A + Nicotinamide adenine dinucleotide + Pyruvate -> Acetyl-CoA + CO2 + Nicotinamide adenine dinucleotide - reduced  (cytoplasm)

58. Maltose O-acetyltransferase (MALTATr), EC 2.3.1.79
   Acetyl-CoA + Maltose -> Acetyl-maltose + Coenzyme A  (cytoplasm)

59. Phosphoenolpyruvate synthase (PPS), EC 2.7.9.2
   ATP + H2O + Pyruvate -> AMP + 2 H+ + Phosphoenolpyruvate + Phosphate  (cytoplasm)

60. N-Acetylneuraminate pyruvate-lyase (ACNPLYS), EC 2.5.1.56
   N-Acetyl-D-mannosamine + H2O + Phosphoenolpyruvate <-> N-Acetylneuraminate + Phosphate  (cytoplasm)
   Genes: GAP

61. Pyruvate kinase (PYK), EC 2.7.1.40
   ADP + H+ + Phosphoenolpyruvate -> ATP + Pyruvate  (cytoplasm)

62. Methylisocitrate lyase (MCITL2), EC 4.1.3.30
   Methylisocitrate <-> Pyruvate + Succinate  (cytoplasm)

63. Pyruvate carboxylase (PC), EC 6.4.1.1
   ATP + Bicarbonate + Pyruvate -> ADP + H+ + Oxaloacetate + Phosphate  (cytoplasm)

64. Malate dehydrogenase (MDH), EC 1.1.1.299, 1.1.1.37
   L-Malate + Nicotinamide adenine dinucleotide <-> H+ + Nicotinamide adenine dinucleotide - reduced + Oxaloacetate  (cytoplasm)

65. 2-methylcitrate synthase (MCITS), EC 2.3.3.5
   H2O + Oxaloacetate + Propanoyl-CoA -> 2-Methylcitrate + Coenzyme A + H+  (cytoplasm)

66. Methyl cis aconitase (MCA)
   2-Methylcitrate <-> Methylisocitrate  (cytoplasm)

67. Phosphoenolpyruvate carboxykinase (PPCK), EC 4.1.1.49
   ATP + Oxaloacetate -> ADP + CO2 + Phosphoenolpyruvate  (cytoplasm)

68. Enolase (ENO), EC 4.2.1.11
   D-Glycerate 2-phosphate <-> H2O + Phosphoenolpyruvate  (cytoplasm)

69. Fumarase (FUM), EC 4.2.1.2
   Fumarate + H2O <-> L-Malate  (cytoplasm)

70. Malic enzyme (NAD) (ME1), EC 1.1.1.38, 1.1.1.39
   L-Malate + Nicotinamide adenine dinucleotide -> CO2 + Nicotinamide adenine dinucleotide - reduced + Pyruvate  (cytoplasm)

71. 2-Oxogluterate dehydrogenase (AKGDH), EC 1.2.1.52, 1.2.4.2, 1.8.1.4
   2-Oxoglutarate + Coenzyme A + Nicotinamide adenine dinucleotide -> CO2 + Nicotinamide adenine dinucleotide - reduced + Succinyl-CoA  (cytoplasm)

72. Mannonate oxidoreductase (MANAO), EC 1.1.1.57
   D-Mannonate + Nicotinamide adenine dinucleotide <-> D-Fructuronate + H+ + Nicotinamide adenine dinucleotide - reduced  (cytoplasm)
   Genes: GAP

73. Glucuronate isomerase (D-glucuronate) (GUI1), EC 5.3.1.12
   D-Glucuronate <-> D-Fructuronate  (cytoplasm)

74. D sorbitol dehydrogenase (SORD_D), EC 1.1.99.21
   Flavin adenine dinucleotide oxidized + D-Sorbitol <-> Flavin adenine dinucleotide reduced + L Sorbose  (cytoplasm)

75. Peptide deformylase (EC 3.5.1.88) (NFORGLUAH), EC 3.5.1.68
   H2O + N-Formyl-L-glutamate <-> Formate + L-Glutamate  (cytoplasm)

76. Peptide deformylase (EC 3.5.1.88) (R00526)
   H2O + N-Formyl-L-aspartate <-> L-Aspartate + Formate  (cytoplasm)

77. 6-phospho-beta-glucosidase (EC 3.2.1.86)|Beta-glucosidase (EC 3.2.1.21) (rxn09978)
   Alpha-Methyl-D-glucoside + H2O <-> D-Glucose + Methanol|Methyl alcohol  (cytoplasm)

78. 6-phospho-beta-glucosidase (EC 3.2.1.86)|Beta-glucosidase (EC 3.2.1.21) (rxn09979)
   H2O [cytoplasm] + Beta Methylglucoside [extracellular space] <-> D-Glucose [cytoplasm] + Methanol|Methyl alcohol [cytoplasm]

79. Maltose phosphorylase (EC 2.4.1.8) (R02727)
   H+ + Phosphate + Trehalose <-> Beta D Glucose 1 phosphate + D-Glucose  (cytoplasm)

80. B phosphoglucomutase (PGMT_B), EC 5.4.2.6
   Beta D glucose 6 phosphate <-> Beta D Glucose 1 phosphate  (cytoplasm)

81. Xylose isomerase (XYLI2), EC 5.3.1.5
   D-Glucose <-> D-Fructose  (cytoplasm)

82. Hexokinase (D-fructose:ATP) (HEX7), EC 2.7.1.1, 2.7.1.4
   ATP + D-Fructose -> ADP + D-Fructose 6-phosphate + H+  (cytoplasm)

83. Beta-fructofuranosidase (FFSD1r)
   H2O + Alpha,alpha-Trehalose 6-phosphate <-> D-Fructose + D-Glucose 6-phosphate  (cytoplasm)

84. Glucose 6-phosphate dehydrogenase (G6PDH2r), EC 1.1.1.363, 1.1.1.49
   D-Glucose 6-phosphate + Nicotinamide adenine dinucleotide phosphate <-> 6-phospho-D-glucono-1,5-lactone + H+ + Nicotinamide adenine dinucleotide phosphate - reduced  (cytoplasm)

85. 6-phosphogluconolactonase (PGL), EC 3.1.1.31
   6-phospho-D-glucono-1,5-lactone + H2O -> 6-Phospho-D-gluconate + H+  (cytoplasm)

86. Gluconokinase (GNKr), EC 2.7.1.12
   ATP + D-Gluconate <-> 6-Phospho-D-gluconate + ADP + H+  (cytoplasm)

87. Phosphoglucomutase (PGMT), EC 5.4.2.2, 5.4.2.5, 5.4.2.8
   D-Glucose 1-phosphate <-> D-Glucose 6-phosphate  (cytoplasm)

88. Glucose 6 phosphate isomerase (G6PI), EC 5.1.3.15, 5.3.1.9
   D-Glucose 6-phosphate <-> Beta D glucose 6 phosphate  (cytoplasm)

89. Beta-D-Glucose-6-phosphate NADP+ 1-oxoreductase (G6PBDH), EC 1.1.1.363, 1.1.1.49
   Beta D glucose 6 phosphate + Nicotinamide adenine dinucleotide phosphate -> 6-phospho-D-glucono-1,5-lactone + H+ + Nicotinamide adenine dinucleotide phosphate - reduced  (cytoplasm)

90. Glucose 6 phosphate isomerase (G6PI3), EC 5.3.1.9
   Beta D glucose 6 phosphate -> D-Fructose 6-phosphate  (cytoplasm)

91. Hexokinase (D-glucose:ATP) (HEX1), EC 2.7.1.1, 2.7.1.2
   ATP + D-Glucose -> ADP + D-Glucose 6-phosphate + H+  (cytoplasm)

92. Glucose 1 dehydrogenase  NAD (G1Dx), EC 1.1.1.118, 1.1.1.121
   D-Glucose + Nicotinamide adenine dinucleotide -> D Glucono 1 5 lactone + H+ + Nicotinamide adenine dinucleotide - reduced  (cytoplasm)

93. Alpha-N-arabinofuranosidase 2 (EC 3.2.1.55);Alpha-N-arabinofuranosidase (EC 3.2.1.55)(BSU28720) (rxn09988)
   alpha-L-Arabinan|alpha-L-Araban|Arabinan + 2 H2O <-> 3 L-Arabinose  (cytoplasm)

94. L-arabinose isomerase (ARAI), EC 5.3.1.4, 5.3.1.5
   L-Arabinose <-> L-Ribulose  (cytoplasm)

95. L-ribulokinase (L-ribulose) (RBK_L1), EC 2.7.1.16
   ATP + L-Ribulose -> ADP + H+ + L-Ribulose 5-phosphate  (cytoplasm)

96. Arabinose reductase (ARABRr), EC 1.1.1.2, 1.1.1.21
   L-Arabinose + H+ + Nicotinamide adenine dinucleotide phosphate - reduced <-> L Arabinitol + Nicotinamide adenine dinucleotide phosphate  (cytoplasm)

97. 6-phospho-beta-glucosidase (EC 3.2.1.86) (R05133)
   Arbutin 6-phosphate + H2O -> Beta D glucose 6 phosphate + Hydroquinone  (cytoplasm)

98. 6-phospho-beta-glucosidase (EC 3.2.1.86) (R05134)
   H2O + Salicin 6-phosphate -> 2 Hydroxymethyl phenol + Beta D glucose 6 phosphate  (cytoplasm)

99. Sedoheptulose1,7-bisphosphate1-phosphohydrolase (R01845)
   H2O + Sedoheptulose 1,7-bisphosphate -> Phosphate + Sedoheptulose 7-phosphate  (cytoplasm)

100. Metallo-beta-lactamase family protein;Similar to hydroxyacylglutathione hydrolase, but in an organism lacking glutathione biosyn... <Preview truncated at 128 characters> (R01736)
   H2O + (R)-S-Lactoylglutathione -> Reduced glutathione + H+ + D-Lactate  (cytoplasm)

101. Purine nucleoside phosphorylase (EC 2.4.2.1) (NP1)
   Nicotinate D-ribonucleoside + Phosphate <-> Nicotinate + Alpha-D-Ribose 1-phosphate  (cytoplasm)

102. Rhamnulokinase (EC 2.7.1.5) (R01902)
   ATP + L-Xylose -> ADP + L-Xylulose 1-phosphate  (cytoplasm)

103. UDP-glucuronate 5-epimerase (EC 5.1.3.12) (R01387)
   UDP-D-glucuronate <-> UDP-L-iduronate  (cytoplasm)

104. UDP N acetylglucosamine 4 epimerase (UAG4E), EC 5.1.3.2, 5.1.3.7
   UDP-N-acetyl-D-glucosamine -> UDP N acetyl D galactosamine  (cytoplasm)

105. Maltodextrin glucosidase (maltoheptaose) (MLTG5), EC 3.2.1.20
   H2O + Maltoheptaose -> D-Glucose + Maltohexaose  (cytoplasm)

106. Maltodextrin glucosidase (maltohexaose) (MLTG4), EC 3.2.1.20
   H2O + Maltohexaose -> D-Glucose + Maltopentaose  (cytoplasm)

107. Maltodextrin glucosidase (maltopentaose) (MLTG3), EC 3.2.1.20, 3.2.1.74
   H2O + Maltopentaose -> D-Glucose + Maltotetraose  (cytoplasm)

108. Maltodextrin glucosidase (maltotetraose) (MLTG2)
   H2O + Maltotetraose -> D-Glucose + Maltotriose  (cytoplasm)

109. Maltodextrin glucosidase (maltotriose) (MLTG1), EC 3.2.1.20
   H2O + Maltotriose -> D-Glucose + Maltose  (cytoplasm)

110. Alpha glucosidase (MALT), EC 3.2.1.20
   H2O + Maltose -> 2 D-Glucose  (cytoplasm)

111. Maltose phosphorylase (MPL), EC 2.4.1.8
   Maltose + Phosphate -> Beta D Glucose 1 phosphate + D-Glucose  (cytoplasm)

112. Maltodextrin glucosidase  dextrin (MLTG6)
   Dextrin + 2 H2O -> 2 D-Glucose  (cytoplasm)

113. Maltodextrin glucosidase  isomaltose (MLTG7), EC 3.2.1.10
   H2O + Isomaltose -> 2 D-Glucose  (cytoplasm)

114. Trehalose-6-phosphate hydrolase (TRE6PH), EC 3.2.1.122, 3.2.1.93
   H2O + Alpha,alpha-Trehalose 6-phosphate -> D-Glucose 6-phosphate + D-Glucose  (cytoplasm)

115. Phosphoglycolate phosphatase (PGLYCP), EC 3.1.3.18
   2-Phosphoglycolate + H2O -> Glycolate + Phosphate  (cytoplasm)

116. Glycolate oxidase (GLYCTO1), EC 1.1.3.15
   Glycolate + O2 -> Glyoxylate + Hydrogen peroxide  (cytoplasm)

117. Glyoxylate oxidase (GLXO1)
   Glyoxylate + H2O + Nicotinamide adenine dinucleotide -> 2 H+ + Nicotinamide adenine dinucleotide - reduced + Oxalate  (cytoplasm)

118. Oxalate decarboxylase (OXADC), EC 4.1.1.2
   H+ + Oxalate -> CO2 + Formate  (cytoplasm)

119. Glyoxalate carboligase (GLXCBL), EC 4.1.1.47
   2 Glyoxylate + H+ -> 2 Hydroxy 3 oxopropanoate + CO2  (cytoplasm)

120. Glyoxylate reductase (EC 1.1.1.26)|Glyoxylate reductase (EC 1.1.1.79)|hydroxypyruvate reductase (EC 1.1.1.81) (R00465)
   Glycolate + Nicotinamide adenine dinucleotide phosphate <-> Glyoxylate + H+ + Nicotinamide adenine dinucleotide phosphate - reduced  (cytoplasm)

121. Glyoxylate reductase (EC 1.1.1.26)|Glyoxylate reductase (EC 1.1.1.79)|hydroxypyruvate reductase (EC 1.1.1.81) (GLYCLTDx), EC 1.1.1.29
   Glyoxylate + H+ + Nicotinamide adenine dinucleotide - reduced -> Glycolate + Nicotinamide adenine dinucleotide  (cytoplasm)

122. Ureidoglycolate hydrolase (UGLYCH), EC 3.5.1.116, 3.5.3.19
   H2O + 2 H+ + (-)-Ureidoglycolate <-> CO2 + Glyoxylate + 2 Ammonium  (cytoplasm)

123. D sorbitol dehydrogenase  D fructose producing (SBTD_D2), EC 1.1.1.14, 1.1.1.15
   Nicotinamide adenine dinucleotide + D-Sorbitol -> D-Fructose + H+ + Nicotinamide adenine dinucleotide - reduced  (cytoplasm)

124. Phosphate acetyltransferase (PTA2), EC 2.3.1.222, 2.3.1.8
   Phosphate + Propanoyl-CoA <-> Coenzyme A + Propanoyl phosphate  (cytoplasm)

125. Isocitrate dehydrogenase [NADP] (EC 1.1.1.42) (R00268)
   H+ + Oxalosuccinate -> 2-Oxoglutarate + CO2  (cytoplasm)

126. Aldehyde dehydrogenase  formaldehyde  NAD (ALDD1), EC 1.2.1.46
   Formaldehyde + H2O + Nicotinamide adenine dinucleotide -> Formate + 2 H+ + Nicotinamide adenine dinucleotide - reduced  (cytoplasm)

127. Aldehyde dehydrogenase  aminoacetaldehyde  NAD (ALDD31_1)
   Aminoacetaldehyde + H2O + Nicotinamide adenine dinucleotide -> Glycine + H+ + Nicotinamide adenine dinucleotide - reduced  (cytoplasm)

128. Glycolaldehyde dehydrogenase (GCALDD), EC 1.2.1.21
   Glycolaldehyde + H2O + Nicotinamide adenine dinucleotide -> Glycolate + 2 H+ + Nicotinamide adenine dinucleotide - reduced  (cytoplasm)

129. Aminobutyraldehyde dehydrogenase (ABUTD), EC 1.2.1.-, 1.2.1.19, 1.2.1.3
   4-Aminobutanal + H2O + Nicotinamide adenine dinucleotide -> 4-Aminobutanoate + 2 H+ + Nicotinamide adenine dinucleotide - reduced  (cytoplasm)

130. Aldehyde dehydrogenase  NAD (ALDD20x_1), EC 1.2.1.3
   H2O + Imidazole 4 acetaldehyde + Nicotinamide adenine dinucleotide -> 2 H+ + Imidazole 4 acetate + Nicotinamide adenine dinucleotide - reduced  (cytoplasm)

131. Phosphoglucosamine mutase (PGAMT), EC 5.4.2.10
   D-Glucosamine 1-phosphate <-> D-Glucosamine 6-phosphate  (cytoplasm)

132. Glucosamine-6-phosphate deaminase (G6PDA), EC 3.5.99.6
   D-Glucosamine 6-phosphate + H2O -> D-Fructose 6-phosphate + Ammonium  (cytoplasm)

133. UDP-N-acetylmuramate:NADP+oxidoreductase (R03191)
   H+ + Nicotinamide adenine dinucleotide - reduced + UDP-N-acetyl-3-O-(1-carboxyvinyl)-D-glucosamine -> Nicotinamide adenine dinucleotide + UDP-N-acetylmuramate  (cytoplasm)

134. FORAMD, EC 3.5.1.49
   Formamide + H2O -> Formate + Ammonium  (cytoplasm)

135. Tagaturonate reductase (TAGURr), EC 1.1.1.58
   D-Altronate + Nicotinamide adenine dinucleotide <-> H+ + Nicotinamide adenine dinucleotide - reduced + D-Tagaturonate  (cytoplasm)

136. Glucuronate isomerase (D-galacturonate) (GUI2), EC 5.3.1.12
   D-Galacturonate <-> D-Tagaturonate  (cytoplasm)

137. 1 4 alpha glucan branching enzyme (GBEZY)
   1 4 alpha D Glucosyl n C6H12O6 -> Glycogen  (cytoplasm)

138. Glycogen phosphorylase (GLCP)
   Glycogen + Phosphate -> D-Glucose 1-phosphate  (cytoplasm)

139. Glucose-1-phosphate cytidylyltransferase (EC 2.7.7.33) (G1PCTYT)
   CTP + D-Glucose 1-phosphate <-> CDP-glucose|CDP-D-Glucose + Diphosphate  (cytoplasm)

140. Similar to CDP-glucose 4,6-dehydratase (EC 4.2.1.45) (CDPGLC46DH)
   CDP-glucose|CDP-D-Glucose -> CDP-4-dehydro-6-deoxy-D-glucose + H2O  (cytoplasm)

141. Glucose 1 phosphate phosphodismutase (G1PPDM)
   2 D-Glucose 1-phosphate -> D Glucose 1 6 bisphosphate + D-Glucose  (cytoplasm)

142. Glucose-1-phosphate adenylyltransferase (GLGC), EC 2.7.7.27
   ATP + D-Glucose 1-phosphate + H+ <-> ADPglucose + Diphosphate  (cytoplasm)

143. Glycogen synthase (ADPGlc) (GLCS1), EC 2.4.1.21
   ADPglucose -> ADP + Glycogen + H+  (cytoplasm)

144. Alpha N arabinofuranosidase (LAAF)
   Alpha L Arabinan + 3 H2O -> 3 L-Arabinose  (extracellular space)

145. Beta-fructofuranosidase (FFSD), EC 3.2.1.26
   H2O + Sucrose 6-phosphate -> D-Fructose + D-Glucose 6-phosphate  (cytoplasm)

146. 6-phospho-3-hexuloisomerase (R05339)
   D-arabino-3-Hexulose 6-phosphate|D-arabino-6-Phospho-hex-3-ulose -> D-Fructose 6-phosphate  (cytoplasm)

147. B-galactosidase (LACZ), EC 3.2.1.108, 3.2.1.23
   H2O + Lactose -> D-Galactose + D-Glucose  (cytoplasm)

148. Alpha-galactosidase (EC 3.2.1.22) (R01103)
   H2O + Raffinose <-> D-Galactose + Sucrose  (cytoplasm)

149. Galactokinase (GALKr), EC 2.7.1.6
   ATP + D-Galactose -> ADP + Alpha-D-Galactose 1-phosphate + H+  (cytoplasm)

150. Galactose 1 phosphate uridylyltransferase (GALT), EC 2.7.7.10, 2.7.7.64
   Alpha-D-Galactose 1-phosphate + H+ + UTP <-> Diphosphate + UDPgalactose  (cytoplasm)

151. UDPglucose 4-epimerase (UDPG4E), EC 5.1.3.2
   UDPglucose <-> UDPgalactose  (cytoplasm)

152. Isomaltulose synthase (ISOMS), EC 5.4.99.11
   Sucrose <-> Palatinose  (cytoplasm)
   Genes: GAP

153. Sucrose hydrolyzing enzyme (SUCR), EC 2.4.1.10, 2.4.1.4, 2.4.1.9
   H2O + Sucrose -> D-Fructose + D-Glucose  (cytoplasm)

154. 3 phytase (PHYT3)
   H2O + Myo Inositol hexakisphosphate -> 1D myo inositol 1 3 4 5 6 pentakisphosphate + Phosphate  (cytoplasm)

155. PTS system, mannitol-specific IIA component (EC 2.7.1.69)|PTS system, mannitol-specific IIB component (EC 2.7.1.69)|PTS system, ... <Preview truncated at 128 characters> (R02630)
   D-Mannose + Protein N(pi)-phospho-L-histidine|Protein N-pros-phospho-L-histidine|Protein N-pros-phosphohistidine|Protein Npi-phospho-L-histi... <Preview truncated at 128 characters> -> D-Mannose 6-phosphate + Protein histidine|Protein L-histidine|[Protein]-L-histidine  (cytoplasm)

156. Phosphomannomutase (PMANM), EC 5.4.2.8
   D-Mannose 1-phosphate <-> D-Mannose 6-phosphate  (cytoplasm)

157. Succinate dehydrogenase (SUCD5_BS)
   Flavin adenine dinucleotide reduced [cytoplasm] + 2 H+ [extracellular space] + Menaquinone 7 [cytoplasm] -> Flavin adenine dinucleotide oxidized [cytoplasm] + 2 H+ [cytoplasm] + Menaquinol 7 [cytoplasm]

158. Aldehyde dehydrogenase  undecanal  NAD (ALDD11), EC 1.2.1.19
   H2O + Nicotinamide adenine dinucleotide + Undecanal -> 2 H+ + Nicotinamide adenine dinucleotide - reduced + Undecanoate  (cytoplasm)

159. Aldehyde dehydrogenase  tridecanal  NAD (ALDD13)
   H2O + Nicotinamide adenine dinucleotide + Tridecanal -> 2 H+ + Nicotinamide adenine dinucleotide - reduced + Tridecanoate  (cytoplasm)

160. Aldehyde dehydrogenase  tetradecanal  NAD (ALDD14)
   H2O + Nicotinamide adenine dinucleotide + Tetradecanal -> 2 H+ + Nicotinamide adenine dinucleotide - reduced + Tetradecanoate (n-C14:0)  (cytoplasm)

161. Aldehyde dehydrogenase  pentadecanal  NAD (ALDD15)
   H2O + Nicotinamide adenine dinucleotide + Pentadecanal -> 2 H+ + Nicotinamide adenine dinucleotide - reduced + Pentadecanoate C150 C15H29O2  (cytoplasm)

162. Aldehyde dehydrogenase  hexadecanal  NAD (ALDD16), EC 1.2.1.3, 1.2.1.48, 1.2.1.5
   H2O + Hexadecanal + Nicotinamide adenine dinucleotide -> 2 H+ + Hexadecanoate (n-C16:0) + Nicotinamide adenine dinucleotide - reduced  (cytoplasm)

163. Aldehyde dehydrogenase  heptadecanal  NAD (ALDD17)
   H2O + Heptadecanal + Nicotinamide adenine dinucleotide -> 2 H+ + Heptadecanoate C170 + Nicotinamide adenine dinucleotide - reduced  (cytoplasm)

164. Aldehyde dehydrogenase  octadecanal  NAD (ALDD18)
   H2O + Nicotinamide adenine dinucleotide + Octadecanal -> 2 H+ + Nicotinamide adenine dinucleotide - reduced + Octadecanoate (n-C18:0)  (cytoplasm)

165. Aldehyde dehydrogenase  propanal  NAD (ALDD3)
   H2O + Nicotinamide adenine dinucleotide + Propanal -> 2 H+ + Nicotinamide adenine dinucleotide - reduced + Propionate (n-C3:0)  (cytoplasm)

166. ATP:propanoateadenylyltransferase (R01354)
   ATP + Propionate (n-C3:0) -> Propionyladenylate + Diphosphate  (cytoplasm)

167. Aldehyde dehydrogenase (butanal, NAD) (ALDD4)
   Butanal + H2O + Nicotinamide adenine dinucleotide -> Butyrate (n-C4:0) + 2 H+ + Nicotinamide adenine dinucleotide - reduced  (cytoplasm)

168. Butyrate kinase (BUTKr), EC 2.7.2.7
   ATP + Butyrate (n-C4:0) <-> ADP + Butanoyl phosphate  (cytoplasm)

169. Phosphate butyryltransferase (PBUTT), EC 2.3.1.19
   Butanoyl-CoA + Phosphate <-> Butanoyl phosphate + Coenzyme A  (cytoplasm)

170. Aldehyde dehydrogenase  methylmalonate semialdehyde  NAD (ALDD4x)
   H2O + S Methylmalonate semialdehyde + Nicotinamide adenine dinucleotide -> 2 H+ + Methylmalonate + Nicotinamide adenine dinucleotide - reduced  (cytoplasm)

171. Aldehyde dehydrogenase  pentanal  NAD (ALDD5), EC 1.2.1.19, 1.2.1.24, 1.2.1.3
   H2O + Nicotinamide adenine dinucleotide + Pentanal -> 2 H+ + Nicotinamide adenine dinucleotide - reduced + Pentanoate  (cytoplasm)

172. Aldehyde dehydrogenase  hexanal  NAD (ALDD6), EC 1.2.1.3, 1.2.1.36, 1.2.1.48
   H2O + Hexanal + Nicotinamide adenine dinucleotide -> 2 H+ + Hexanoate (n-C6:0) + Nicotinamide adenine dinucleotide - reduced  (cytoplasm)

173. Aldehyde dehydrogenase  heptanal  NAD (ALDD7)
   H2O + Heptanal + Nicotinamide adenine dinucleotide -> 2 H+ + Heptanoate + Nicotinamide adenine dinucleotide - reduced  (cytoplasm)

174. Aldehyde dehydrogenase  nonanal  NAD (ALDD9)
   H2O + Nicotinamide adenine dinucleotide + Nonanal -> 2 H+ + Nicotinamide adenine dinucleotide - reduced + Nonanoate  (cytoplasm)

175. Aldehyde dehydrogenase  decanal  NAD (ALDD10)
   Decanal + H2O + Nicotinamide adenine dinucleotide -> Decanoate (n-C10:0) + 2 H+ + Nicotinamide adenine dinucleotide - reduced  (cytoplasm)

176. Aldehyde dehydrogenase  dodecanal  NAD (ALDD12)
   Dodecanal + H2O + Nicotinamide adenine dinucleotide -> Dodecanoate (n-C12:0) + 2 H+ + Nicotinamide adenine dinucleotide - reduced  (cytoplasm)

177. Aldehyde dehydrogenase  D Glucuronolactone  NADH (ALDD32), EC 1.2.1.3
   D Glucurone + 2 H2O + Nicotinamide adenine dinucleotide -> D-Glucarate + 3 H+ + Nicotinamide adenine dinucleotide - reduced  (cytoplasm)

178. Glucarate dehydratase (GLCRD_1), EC 4.2.1.40
   D-Glucarate -> 5 Dehydro 4 deoxy D glucarate + H2O  (cytoplasm)

179. 5 dehydro 4 deoxyglucarate aldolase (GLCRAL_1), EC 4.1.2.20
   5 Dehydro 4 deoxy D glucarate -> 2 Hydroxy 3 oxopropanoate + Pyruvate  (cytoplasm)
   Genes: GAP

180. 5 dehydro 4 deoxyglucarate dehydratase (D4DGCD)
   5 Dehydro 4 deoxy D glucarate + H+ -> 2 5 Dioxopentanoate + CO2 + H2O  (cytoplasm)

181. Glucarate dehydratase (EC 4.2.1.40) (R08056)
   D-Glucarate -> 2-Dehydro-3-deoxy-D-glucarate + H2O  (cytoplasm)

182. Aldehyde dehydrogenase  octanal  NAD (ALDD8), EC 1.2.1.3
   H2O + Nicotinamide adenine dinucleotide + Octanal -> 2 H+ + Nicotinamide adenine dinucleotide - reduced + Octanoate (n-C8:0)  (cytoplasm)

183. Acetolactate decarboxylase (ACLDC), EC 4.1.1.5
   (S)-2-Acetolactate + H+ -> R Acetoin + CO2  (cytoplasm)

184. Acetoin dehydrogenase (ACTD2)
   R Acetoin + Coenzyme A + Nicotinamide adenine dinucleotide -> Acetaldehyde + Acetyl-CoA + H+ + Nicotinamide adenine dinucleotide - reduced  (cytoplasm)

185. D-mannonate hydrolyase (MNNH), EC 4.2.1.8
   D-Mannonate -> 2-Dehydro-3-deoxy-D-gluconate + H2O  (cytoplasm)

186. 2-dehydro-3-deoxygluconokinase (DDGLK), EC 2.7.1.178, 2.7.1.45
   2-Dehydro-3-deoxy-D-gluconate + ATP -> 2-Dehydro-3-deoxy-D-gluconate 6-phosphate + ADP + H+  (cytoplasm)

187. 2-dehydro-3-deoxy-phosphogluconate aldolase (EDA), EC 4.1.2.14, 4.1.2.55
   2-Dehydro-3-deoxy-D-gluconate 6-phosphate -> Glyceraldehyde 3-phosphate + Pyruvate  (cytoplasm)

188. Alpha amylase (AAMYL_1), EC 3.2.1.1
   Starch -> Dextrin  (extracellular space)

189. L-rhamnose isomerase (RMI), EC 5.3.1.14
   L-Rhamnose <-> L-Rhamnulose  (cytoplasm)

190. Rhamnulokinase (RMK), EC 2.7.1.5
   ATP + L-Rhamnulose -> ADP + H+ + L-Rhamnulose 1-phosphate  (cytoplasm)

191. A galactosidase  galactomannan (GALS1), EC 3.2.1.22
   Galactomannan + H2O -> D-Galactose  (cytoplasm)

192. A galactosidase  galactose oligosaccharides (GALS2), EC 3.2.1.22
   Galactose oligosaccharide + H2O -> D-Galactose  (cytoplasm)

193. A galactosidase  stachyose (GALS4), EC 3.2.1.22, 3.2.1.26
   H2O + Stachyose -> D-Galactose + Raffinose  (cytoplasm)

194. Raffinose hydrolyzing enzyme (RAFH), EC 3.2.1.26
   H2O + Raffinose -> D-Fructose + Melibiose  (cytoplasm)

195. A-galactosidase (melibiose) (GALS3), EC 3.2.1.22
   H2O + Melibiose -> D-Galactose + D-Glucose  (cytoplasm)

196. Tartrate decarboxylase (TARTDC), EC 4.1.1.73
   H+ + L-tartrate -> CO2 + (R)-Glycerate  (cytoplasm)

197. Tartrate dehydrogenase (TARTRDH), EC 1.1.1.93
   Nicotinamide adenine dinucleotide + L-tartrate <-> H+ + Nicotinamide adenine dinucleotide - reduced + Oxaloglycolate  (cytoplasm)

198. Tartrate dehydrogenase (TARTRDH2), EC 1.1.1.93
   Nicotinamide adenine dinucleotide + Meso Tartaric acid <-> H+ + Nicotinamide adenine dinucleotide - reduced + Oxaloglycolate  (cytoplasm)

199. Quercetin 2 3 dioxygenase (Q23DO), EC 1.13.11.24
   O2 + Quercetin -> 2 Protocatechoylphloroglucinolcarboxylate + Carbon monoxide  (cytoplasm)

200. Xylan 1 4 beta xylosidase (XYL14BASE)
   1 4 beta D Xylan + H2O -> D-Xylose  (cytoplasm)

201. Xylose isomerase (XYLI1), EC 5.3.1.5
   D-Xylose <-> D-Xylulose  (cytoplasm)

202. Xylulokinase (XYLK), EC 2.7.1.17
   ATP + D-Xylulose -> ADP + H+ + D-Xylulose 5-phosphate  (cytoplasm)

203. 5-dehydro-4-deoxyglucarate dehydratase (EC 4.2.1.41) (R02279)
   5-Dehydro-4-deoxy-D-glucarate + H+ -> 2 5 Dioxopentanoate + CO2 + H2O  (cytoplasm)

204. Beta glucosidase  cellobiose (BG_CELLB), EC 3.2.1.21, 3.2.1.74
   Cellobiose + H2O -> 2 D-Glucose  (extracellular space)

205. Beta glucosidase  methyl alpha D glucoside (BG_MADG), EC 3.2.1.21
   H2O + Alpha Methyl D glucoside -> D-Glucose + Methanol  (extracellular space)

206. Beta glucosidase (BG_MBDG), EC 3.2.1.21
   H2O + Beta Methylglucoside -> D-Glucose + Methanol  (extracellular space)

207. Galactarate dehydratase (GALCTD_1), EC 4.2.1.42
   D Galactarate -> 5 Dehydro 4 deoxy D glucarate + H2O  (cytoplasm)

208. Altronate hydrolase (ALTRH), EC 4.2.1.7
   D-Altronate -> 2-Dehydro-3-deoxy-D-gluconate + H2O  (cytoplasm)

209. Arbutin 6-phosphate glucohydrolase (AB6PGH), EC 3.2.1.86
   Arbutin 6-phosphate + H2O -> D-Glucose 6-phosphate + Hydroquinone  (cytoplasm)

210. 6-phospho-beta-glucosidase (BGLA1)
   6-Phospho-beta-D-glucosyl-(1,4)-D-glucose + H2O -> D-Glucose 6-phosphate + D-Glucose  (cytoplasm)

211. Salicin 6 phosphate glucohydrolase (S6PG), EC 3.2.1.86
   H2O + Salicin 6-phosphate -> 2 Hydroxymethyl phenol + D-Glucose 6-phosphate  (cytoplasm)

212. Maltose 6  phosphate glucosidase (MAL6PG), EC 3.2.1.122
   H2O + Maltose 6-phosphate -> D-Glucose 6-phosphate + D-Glucose  (cytoplasm)

213. 4-(cytidine 5-diphospho)-2-C-methyl-D-erythritol kinase (CDPMEK), EC 2.7.1.148
   4-(cytidine 5-diphospho)-2-C-methyl-D-erythritol + ATP -> 2-phospho-4-(cytidine 5-diphospho)-2-C-methyl-D-erythritol + ADP + H+  (cytoplasm)

214. 5 Dehydro 4 deoxy D glucuronate ketol isomerase (DKI)
   5 Dehydro 4 deoxy D glucuronate <-> 4S 4 6 Dihydroxy 2 5 dioxohexanoate  (cytoplasm)

215. 2 dehydro 3 deoxy D gluconate 5 dehydrogenase (DKII)
   4S 4 6 Dihydroxy 2 5 dioxohexanoate + H+ + Nicotinamide adenine dinucleotide - reduced -> 2-Dehydro-3-deoxy-D-gluconate + Nicotinamide adenine dinucleotide  (cytoplasm)

216. Propionyl-CoA carboxylase (PPCOAC), EC 6.4.1.3
   ATP + Bicarbonate + Propanoyl-CoA -> ADP + H+ + (S)-Methylmalonyl-CoA + Phosphate  (cytoplasm)

217. Galactitol-1-phosphate dehydrogenase (GLTPD), EC 1.1.1.251, 1.1.1.
   Galactitol 1-phosphate + Nicotinamide adenine dinucleotide <-> H+ + Nicotinamide adenine dinucleotide - reduced + D-Tagatose 6-phosphate  (cytoplasm)

218. Phosphofructokinase (PFK_2), EC 2.7.1.11, 2.7.1.144, 2.7.1.56
   ATP + D-Tagatose 6-phosphate -> ADP + H+ + D-Tagatose 1,6-biphosphate  (cytoplasm)

219. Myo-inositol 1-phosphatase (MI1PP), EC 3.1.3.25
   H2O + 1D-myo-Inositol 1-phosphate -> Myo-Inositol + Phosphate  (cytoplasm)

220. Inositol 2-dehydrogenase (INS2D), EC 1.1.1.18
   Myo-Inositol + Nicotinamide adenine dinucleotide -> 2-Inosose + H+ + Nicotinamide adenine dinucleotide - reduced  (cytoplasm)

221. Inositol catabolic reactions  lumped (INSCR)
   2-Inosose + ATP -> ADP + Dihydroxyacetone phosphate + 2 H+ + Malonate semialdehyde  (cytoplasm)

222. Inosose dehydratase (EC 4.2.1.44) (R02782)
   2-Inosose -> 3,5/4-Trihydroxycyclohexa-1,2-dione|D-2,3-Diketo 4-deoxy-epi-inositol|DKDI|D-2,3-diketo-4-deoxy-epi-inositol|3D-(3,5/4)-Trihydro... <Preview truncated at 128 characters> + H2O  (cytoplasm)

223. Myo-inositol-1(or 4)-monophosphatase (EC 3.1.3.25) (MI4PP)
   H2O + myo-Inositol 4-phosphate|D-myo-Inositol 4-phosphate|1D-myo-Inositol 4-phosphate|1D-myo-Inositol 4-monophosphate|Inositol 4-phosp... <Preview truncated at 128 characters> -> H+ + Myo-Inositol + Phosphate  (cytoplasm)

224. Myo-inositol-1(or 4)-monophosphatase (EC 3.1.3.25) (MI3PP)
   1D-myo-Inositol 3-phosphate|D-myo-Inositol 3-phosphate|myo-Inositol 3-phosphate|Inositol 3-phosphate|1D-myo-Inositol 3-monophosp... <Preview truncated at 128 characters> + H2O -> H+ + Myo-Inositol + Phosphate  (cytoplasm)

225. UDP-N-acetylglucosamine 2-epimerase (UAG2E), EC 5.1.3.14
   UDP-N-acetyl-D-glucosamine <-> UDP-N-acetyl-D-mannosamine  (cytoplasm)

226. ADPribose diphosphatase (ADPRDP), EC 3.6.1.13
   ADPribose + H2O -> AMP + 2 H+ + Alpha-D-Ribose 5-phosphate  (cytoplasm)

227. L-alanine-DL-glutamate epimerase (rxn08100), EC 5.1.1.-, 5.1.1.20
   L-alanine-D-glutamate <-> L-alanine-L-glutamate  (cytoplasm)

228. Deoxyribokinase (DRBK), EC 2.7.1.15
   ATP + Deoxyribose <-> 2-Deoxy-D-ribose 5-phosphate + ADP + H+  (cytoplasm)

229. Ribokinase reversible (RBK2)
   ATP + D-Ribose -> ADP + Alpha-D-Ribose 5-phosphate  (cytoplasm)

230. N-acetylglucosamine-6-phosphate deacetylase (AGDC), EC 3.5.1.25
   N-Acetyl-D-glucosamine 6-phosphate + H2O -> Acetate + D-Glucosamine 6-phosphate  (cytoplasm)

231. Fructose-1-phosphate kinase (FRUK), EC 2.7.1.56
   ATP + D-Fructose 1-phosphate -> ADP + D-Fructose 1,6-bisphosphate + H+  (cytoplasm)

232. Catechol oxygen 2 3-oxidoreductasedecyclizing (CO23OC)
   Catechol + O2 -> 2-Hydroxymuconate semialdehyde + H+  (cytoplasm)